adenosine ribonucleotides de novo biosynthesis in Phaeodactylum tricornutum
Subsystem of 16bestgem Phaeodactylum tricornutum, a genome-scale metabolic model of Phaeodactylum tricornutum. It holds 3 reactions and 20 genes.

reaction | equation | compartment | EC | gene rule | PMID
ATP:AMP phosphotransferase | ATP + AMP <-> 2 ADP | cytosol | - | (PHATRDRAFT_13789) or (PHATRDRAFT_44797) or (PHATRDRAFT_12501) or (PHATRDRAFT_51876) or (PHATRDRAFT_12732) or (PHATRDRAFT_7072) or (PHATRDRAFT_38261) or (PHATRDRAFT_45192) or (PHATRDRAFT_45887 and PHATRDRAFT_12346) or (PHATRDRAFT_44982) or (PHATRDRAFT_20093) or (PHATRDRAFT_bd1367) or (PHATRDRAFT_12436) or (PHATRDRAFT_50718) or (PHATRDRAFT_6756) or (PHATRDRAFT_50321) | -
adenylosuccinate synthetase | IMP + L-aspartate + GTP -> N6-(1,2-dicarboxyethyl)AMP + phosphate + GDP + 2 H+ | cytosol | - | PHATRDRAFT_26256 | -
adenylosuccinate lyase | N6-(1,2-dicarboxyethyl)AMP -> AMP + fumarate | cytosol | - | (PHATRDRAFT_18087) or (PHATR_43905) | -

Genes: PHATRDRAFT_13789, PHATRDRAFT_44797, PHATRDRAFT_12501, PHATRDRAFT_51876, PHATRDRAFT_12732, PHATRDRAFT_7072, PHATRDRAFT_38261, PHATRDRAFT_45192, PHATRDRAFT_45887, PHATRDRAFT_12346, PHATRDRAFT_44982, PHATRDRAFT_20093, PHATRDRAFT_bd1367, PHATRDRAFT_12436, PHATRDRAFT_50718, PHATRDRAFT_6756, PHATRDRAFT_50321, PHATRDRAFT_26256, PHATRDRAFT_18087, PHATR_43905